# Biosynthesis of nucleotide sugars - Corynebacterium ulcerans 131002
KEGG pathway cuj01250
Organism: Corynebacterium ulcerans 131002 (Prokaryotes > Bacteria > Actinomycetota > Corynebacterium)
Projected from a reference pathway through KEGG orthologs, so not all of it need apply to this organism.
Class: Pathway map

UDP-MurNAc biosynthesis, Fru-6P => UDP-MurNAc (module M00995, complete in this genome)
Step 1: D-Fructose 6-phosphate => D-Glucosamine 6-phosphate. L-Glutamine + D-Fructose 6-phosphate <=> L-Glutamate + D-Glucosamine 6-phosphate (R00768, EC 2.6.1.16). Catalysed by glutamine---fructose-6-phosphate transaminase (isomerizing): glmS (CUL131002_1606c).
Step 2: D-Glucosamine 6-phosphate => alpha-D-Glucosamine 1-phosphate. alpha-D-Glucosamine 1-phosphate <=> D-Glucosamine 6-phosphate (R02060, EC 5.4.2.10). Catalysed by phosphoglucosamine mutase: glmM (CUL131002_0458).
Step 3: alpha-D-Glucosamine 1-phosphate => N-Acetyl-alpha-D-glucosamine 1-phosphate. Acetyl-CoA + alpha-D-Glucosamine 1-phosphate <=> CoA + N-Acetyl-alpha-D-glucosamine 1-phosphate (R05332, EC 2.3.1.157). Catalysed by bifunctional UDP-N-acetylglucosamine pyrophosphorylase / glucosamine-1-phosphate N-acetyltransferase: glmU (CUL131002_0764c).
Step 4: N-Acetyl-alpha-D-glucosamine 1-phosphate => UDP-N-acetyl-alpha-D-glucosamine. UTP + N-Acetyl-alpha-D-glucosamine 1-phosphate <=> Diphosphate + UDP-N-acetyl-alpha-D-glucosamine (R00416, EC 2.7.7.23). Catalysed by bifunctional UDP-N-acetylglucosamine pyrophosphorylase / glucosamine-1-phosphate N-acetyltransferase: glmU.
Step 5: UDP-N-acetyl-alpha-D-glucosamine => UDP-N-acetyl-3-(1-carboxyvinyl)-D-glucosamine. Phosphoenolpyruvate + UDP-N-acetyl-alpha-D-glucosamine <=> UDP-N-acetyl-3-(1-carboxyvinyl)-D-glucosamine + Orthophosphate (R00660, EC 2.5.1.7). Catalysed by UDP-N-acetylglucosamine 1-carboxyvinyltransferase: murA (CUL131002_1799c).
Step 6: UDP-N-acetyl-3-(1-carboxyvinyl)-D-glucosamine => UDP-N-acetylmuramate. UDP-N-acetylmuramate + NAD+ <=> UDP-N-acetyl-3-(1-carboxyvinyl)-D-glucosamine + NADH + H+ (R03191, EC 1.3.1.98). Catalysed by UDP-N-acetylmuramate dehydrogenase: murB (CUL131002_0300). Alternatively: UDP-N-acetylmuramate + NADP+ <=> UDP-N-acetyl-3-(1-carboxyvinyl)-D-glucosamine + NADPH + H+ (R03192, EC 1.3.1.98). Catalysed by UDP-N-acetylmuramate dehydrogenase: murB.

UDP-Glc biosynthesis, Glc => UDP-Glc (module M00549, complete in this genome)
Step 1: alpha-D-Glucose => alpha-D-Glucose 6-phosphate. ATP + alpha-D-Glucose <=> ADP + alpha-D-Glucose 6-phosphate (R01786, EC 2.7.1.2). Catalysed by glucokinase: glk (CUL131002_1527c), nanK (CUL131002_2187c). Alternatively: Polyphosphate + alpha-D-Glucose <=> Polyphosphate + alpha-D-Glucose 6-phosphate (R02189, EC 2.7.1.63). Catalysed by polyphosphate glucokinase: ppgK (CUL131002_1304).
Step 2: alpha-D-Glucose 6-phosphate => D-Glucose 1-phosphate. D-Glucose 1-phosphate <=> alpha-D-Glucose 6-phosphate (R00959, EC 5.4.2.2). Catalysed by phosphoglucomutase: pgm (CUL131002_1791c).
Step 3: D-Glucose 1-phosphate => UDP-glucose. UTP + D-Glucose 1-phosphate <=> Diphosphate + UDP-glucose (R00289, EC 2.7.7.9). Catalysed by UTP--glucose-1-phosphate uridylyltransferase: galU (CUL131002_0725).

dTDP-L-Rha biosynthesis, Glc-1P => dTDP-L-Rha (module M00793, complete in this genome)
Step 1: D-Glucose 1-phosphate => dTDP-glucose. dTTP + D-Glucose 1-phosphate <=> Diphosphate + dTDP-glucose (R02328, EC 2.7.7.24). Catalysed by glucose-1-phosphate thymidylyltransferase: rfbA (CUL131002_0276c).
Step 2: dTDP-glucose => dTDP-4-oxo-6-deoxy-D-glucose. dTDP-glucose <=> dTDP-4-oxo-6-deoxy-D-glucose + H2O (R06513, EC 4.2.1.46). Catalysed by dTDP-glucose 4,6-dehydratase: rmlB (CUL131002_0278c).
Step 3: dTDP-4-oxo-6-deoxy-D-glucose <=> dTDP-4-dehydro-beta-L-rhamnose (R06514, EC 5.1.3.13). Catalysed by dTDP-4-dehydrorhamnose 3,5-epimerase/reductase: rmlD (CUL131002_0277c).
Step 4: dTDP-4-dehydro-beta-L-rhamnose => dTDP-L-rhamnose. dTDP-L-rhamnose + NADP+ <=> dTDP-4-dehydro-beta-L-rhamnose + NADPH + H+ (R02777, EC 1.1.1.133). Catalysed by dTDP-4-dehydrorhamnose 3,5-epimerase/reductase: rmlD.

GDP-Man biosynthesis, Fru-6P => GDP-Man (module M01000, complete in this genome)
Step 1: D-Fructose 6-phosphate <=> D-Mannose 6-phosphate. D-Mannose 6-phosphate <=> D-Fructose 6-phosphate (R00772, EC 5.3.1.8). Catalysed by mannose-6-phosphate isomerase: manA (CUL131002_0567).
Step 2: D-Mannose 6-phosphate <=> D-Mannose 1-phosphate (R01818, EC 5.4.2.8). Catalysed by phosphomannomutase: pmmC (CUL131002_0214), manB1 (CUL131002_0526c), manB2 (CUL131002_0565).
Step 3: D-Mannose 1-phosphate => GDP-mannose. GTP + D-Mannose 1-phosphate <=> Diphosphate + GDP-mannose (R00885, EC 2.7.7.13). Catalysed by mannose-1-phosphate guanylyltransferase: manC (CUL131002_0561).

UDP-Gal biosynthesis, Gal => UDP-Gal (module M00554, complete in this genome)
Step 1: alpha-D-Galactose => alpha-D-Galactose 1-phosphate. ATP + alpha-D-Galactose <=> ADP + alpha-D-Galactose 1-phosphate (R01092, EC 2.7.1.6). Catalysed by galactokinase: galK (CUL131002_0876), CUL131002_1581.
Step 2: alpha-D-Galactose 1-phosphate => UDP-alpha-D-galactose. UDP-glucose + alpha-D-Galactose 1-phosphate <=> D-Glucose 1-phosphate + UDP-alpha-D-galactose (R00955, EC 2.7.7.12). Catalysed by UDPglucose--hexose-1-phosphate uridylyltransferase: galT (CUL131002_0875).

UDP-Galf biosynthesis, UDP-Glc => UDP-Galf (module M01004, complete in this genome)
Step 1: UDP-glucose <=> UDP-alpha-D-galactose (R00291, EC 5.1.3.2). Catalysed by UDP-glucose 4-epimerase: galE (CUL131002_1314).
Step 2: UDP-alpha-D-galactose <=> UDP-alpha-D-galactofuranose (R00505, EC 5.4.99.9). Catalysed by UDP-galactopyranose mutase: glf (CUL131002_2089c).

Further reactions
  UDP-glucose => UDP-glucuronate. UDP-glucose + H2O + 2 NAD+ <=> UDP-glucuronate + 2 NADH + 2 H+ (R00286, EC 1.1.1.22). Catalysed by UDPglucose 6-dehydrogenase: udgA (CUL131002_2046c).
  D-Glucose 1-phosphate => ADP-glucose. ATP + D-Glucose 1-phosphate <=> Diphosphate + ADP-glucose (R00948, EC 2.7.7.27). Catalysed by glucose-1-phosphate adenylyltransferase: glgC (CUL131002_0854).
  alpha-D-Glucose 6-phosphate <=> D-Fructose 6-phosphate (R13199, EC 5.3.1.9). Catalysed by glucose-6-phosphate isomerase: pgi (CUL131002_0695c).
  UDP-L-arabinose <=> UDP-L-arabinofuranose (R09009, EC 5.4.99.9). Catalysed by UDP-galactopyranose mutase: glf.

Modules complete in this genome
  UDP-Glc biosynthesis, Glc => UDP-Glc (M00549)
  UDP-Gal biosynthesis, Gal => UDP-Gal (M00554)
  dTDP-L-Rha biosynthesis, Glc-1P => dTDP-L-Rha (M00793)
  UDP-GlcNAc biosynthesis, prokaryotes, Fru-6P => UDP-GlcNAc (M00909)
  UDP-MurNAc biosynthesis, Fru-6P => UDP-MurNAc (M00995)
  UDP-Galf biosynthesis, UDP-Glc => UDP-Galf (M01004)
  GDP-Man biosynthesis, Fru-6P => GDP-Man (M01000)
